Alanine and aspartate metabolism in Cutibacterium acnes HL050PA3
Subsystem of AGORA2 Cutibacterium acnes HL050PA3, a genome-scale metabolic model of Cutibacterium acnes HL050PA3, version 2.01. It holds 12 reactions and 14 genes.

1. L-alanine dehydrogenase (ALAD_L), EC 1.4.1.1
   L-alanine + H2O + NAD+ -> H+ + NADH + Ammonium + Pyruvate  (cytosol)
   Genes: 765102.3.1291.peg

2. D-alanine aminotransferase (ALATA_D3)
   L-glutamate + Pyruvate <-> 2-Oxoglutarate + D-alanine  (cytosol)

3. Aspartate Transaminase (ASPTA), EC 2.6.1.1
   2-Oxoglutarate + L-aspartate <-> L-glutamate + Oxaloacetate  (cytosol)
   Genes: 765102.3.1609.peg or 765102.3.1610.peg

4. D-alanine--D-alanine ligase (EC 6.3.2.4) (ALAALA)
   2 D-alanine + ATP -> ADP + D-Alanyl-D-alanine + H+ + phosphate  (cytosol)

5. Alanine Racemase (ALAR), EC 5.1.1.1
   L-alanine <-> D-alanine  (cytosol)
   Genes: 765102.3.20.peg

6. N-Acetyl-L-Aspartate Amidohydrolase (NACASPAH), EC 3.5.1.15
   N-acetyl-L-aspartate(2-) + H2O -> Acetate + L-aspartate  (cytosol)
   Genes: WP_002515543.1 or HMPREF9600_RS02995

7. Argininosuccinate Synthase (ARGSS), EC 6.3.4.5
   L-aspartate + ATP + L-citrulline -> AMP + N(omega)-(L-Arginino)succinate + H+ + Diphosphate  (cytosol)
   Genes: 765102.3.811_23.peg

8. Argininosuccinate Lyase (ARGSL), EC 4.3.2.1
   N(omega)-(L-Arginino)succinate <-> L-arginine + Fumarate  (cytosol)
   Genes: 765102.3.2116_26.peg or 765102.3.844_25.peg

9. Asparagine Synthase (Glutamine-Hydrolysing) (ASNS1), EC 6.3.5.4
   L-aspartate + ATP + L-glutamine + H2O -> AMP + L-asparagine + L-glutamate + H+ + Diphosphate  (cytosol)

10. L-Asparagine:hydroxylamine gamma-aspartyltransferase (HAGAT)
   L-asparagine + H+ + Hydroxylamine <-> L-Aspartylhydroxamate + Ammonium  (cytosol)
   Genes: WP_032496889.1 or WP_002516561.1

11. L-Asparagine Amidohydrolase / Cyanoamino Acid Metabolism / Nitrogen Metabolism Ec:3.5.1.1 Ec:3.5.1.38 (r0127)
   L-asparagine + H2O -> L-aspartate + Ammonium  (cytosol)
   Genes: 765102.3.459_16.peg

12. L-aspartase (ASPT), EC 4.3.1.1
   L-aspartate -> Fumarate + Ammonium  (cytosol)
   Genes: WP_074323587.1 or HMPREF9600_RS10255

Genes: 765102.3.1291.peg, 765102.3.20.peg, 765102.3.2116_26.peg, 765102.3.844_25.peg, 765102.3.811_23.peg, WP_074323587.1, HMPREF9600_RS10255, 765102.3.1609.peg, 765102.3.1610.peg, WP_032496889.1, WP_002516561.1, WP_002515543.1, HMPREF9600_RS02995, 765102.3.459_16.peg